One subsystem of AGORA2 Burkholderia cenocepacia HI2424, a genome-scale metabolic model of Burkholderia cenocepacia HI2424, version 2.01: 18 reactions and 68 genes.

1. amino acid:2-oxo-acid aminotransferase
   Amino acid + Aliphatic oxo acid <-> 2-Oxocarboxylate + Homoamino acid  (cytosol)
   Genes: WP_011546002.1

2. 2-Oxoaldehyde:NAD+ 2-oxidoreductase
   2-Oxoaldehyde + H2O + NAD+ <-> 2-Oxocarboxylate + 2 H+ + NADH  (cytosol)
   Genes: WP_011547927.1 or WP_011546879.1

3. ADP:alpha-D-aldose-1-phosphate adenylyltransferase
   ADP + beta-L-Aldose 1-phosphate <-> ADP-aldose + phosphate  (cytosol)
   Genes: WP_011545985.1

4. Amide hydrolase
   Amide + H2O <-> R total + Ammonium  (cytosol)
   Genes: (WP_011549594.1 or BCEN2424_RS09650 or BCEN2424_RS32655) or BCEN2424_RS05250

5. cyclic 2,3-diphosphoglycerate synthase
   2,3-bisphosphonato-D-glycerate(5-) + ATP + H+ <-> ADP + Cyclic 2,3-bisphospho-D-glycerate + phosphate  (cytosol)
   Genes: BCEN2424_RS09635 or ispF [WP_006488015.1]

6. D-Glyceraldehyde 3-phosphate phosphatase
   L-arginine + Glyceraldehyde 3-phosphate <-> H+ + L-N2-(2-Carboxyethyl)arginine + phosphate  (cytosol)
   Genes: BCEN2424_RS21745 or BCEN2424_RS02105 or WP_023477875.1 or WP_006477130.1

7. Carboxylic Acid Dissociation, EC 4.2.1.1
   CO2 + H2O <-> H+ + Bicarbonate  (cytosol)
   Genes: (BCEN2424_RS14630 or WP_011548410.1 or WP_011545819.1 or BCEN2424_RS11285 or WP_011546334.1 or BCEN2424_RS16845) or (WP_011548578.1 or WP_011546871.1)

8. Peptide-L-Aspartate, 2-Oxoglutarate:Oxygen Oxidoreductase (3-Hydroxylating), EC 1.14.11.16
   Peptide-L-Aspartate + 2-Oxoglutarate + O2 -> Peptide-3-Hydroxy-L-Aspartate + CO2 + Succinate  (cytosol)
   Genes: WP_011694921.1 or WP_011694438.1 or WP_011545909.1 or WP_011545738.1 or WP_011548823.1 or BCEN2424_RS11890

9. alcohol:NAD+ oxidoreductase
   2-Hydroxymethylnaphthalene + NAD+ <-> 2-Naphthaldehyde + H+ + NADH  (cytosol)
   Genes: WP_011548054.1 or WP_011547847.1 or WP_011546824.1 or BCEN2424_RS17585 or WP_011548376.1 or WP_011545730.1 or BCEN2424_RS17060 or BCEN2424_RS19865 or WP_011547460.1 or WP_011545518.1 or WP_011547691.1 or WP_011549019.1 or WP_011545036.1 or BCEN2424_RS15505 or BCEN2424_RS31080 or WP_011546997.1 or WP_011546140.1 or WP_011694252.1 or BCEN2424_RS21965 or WP_011547835.1

10. alcohol:NAD+ oxidoreductase
   1-Hydroxymethylnaphthalene + NAD+ <-> 1-Naphthaldehyde + H+ + NADH  (cytosol)
   Genes: WP_011547460.1 or WP_011545730.1 or BCEN2424_RS17060 or BCEN2424_RS19865 or BCEN2424_RS17585 or WP_011548376.1 or WP_011548054.1 or WP_011547847.1 or WP_011546824.1 or BCEN2424_RS21965 or WP_011547835.1 or WP_011546997.1 or BCEN2424_RS31080 or WP_011546140.1 or WP_011694252.1 or BCEN2424_RS15505 or WP_011545518.1 or WP_011549019.1 or WP_011547691.1 or WP_011545036.1

11. NAD+:peptide-diphthamide N-(ADP-D-ribosyl)transferase
   NAD+ + Peptide diphthamide <-> H+ + Nicotinamide + Peptide N-(ADP-D-ribosyl)diphthamide  (cytosol)
   Genes: WP_011545784.1 or BCEN2424_RS30805

12. primary_alcohol:NAD+ oxidoreductase
   Primary alcohol + NAD+ <-> Aldehyde + H+ + NADH  (cytosol)
   Genes: WP_011547847.1 or WP_011548054.1 or WP_011546824.1 or BCEN2424_RS17585 or WP_011548376.1 or WP_011545730.1 or BCEN2424_RS17060 or BCEN2424_RS19865 or WP_011547460.1 or WP_011545518.1 or WP_011547691.1 or WP_011549019.1 or WP_011545036.1 or BCEN2424_RS15505 or WP_011546997.1 or BCEN2424_RS31080 or WP_011546140.1 or WP_011694252.1 or BCEN2424_RS21965 or WP_011547835.1

13. Aldehyde:oxygen oxidoreductase
   Aldehyde + H2O + O2 -> R total + Hydrogen peroxide + H+  (cytosol)
   Genes: WP_011547309.1 or WP_011549038.1 or WP_011694739.1

14. Peroxidase (Multiple Substrates), EC 1.11.1.21, 1.11.1.6, 1.11.1.7
   Hydrogen peroxide + methanol -> formaldehyde + 2 H2O  (cytosol)
   Genes: (WP_011545771.1 or WP_011548133.1 or BCEN2424_RS15860 or BCEN2424_RS03610 or BCEN2424_RS30875 or BCEN2424_RS00060 or BCEN2424_RS19325 or BCEN2424_RS25675 or WP_011544489.1 or WP_050809577.1 or BCEN2424_RS32030) or (BCEN2424_RS25675 or WP_011545605.1 or WL90_RS03890 [WP_006476788.1] or WP_011548218.1 or BCEN2424_RS03610)

15. Secondary_alcohol:NAD+ oxidoreductase
   Secondary alcohol + NAD+ <-> H+ + Ketone + NADH  (cytosol)
   Genes: WP_011548376.1 or BCEN2424_RS17585 or WP_011546824.1 or WP_011547847.1 or WP_011548054.1 or WP_011547460.1 or BCEN2424_RS19865 or WP_011545730.1 or BCEN2424_RS17060 or BCEN2424_RS15505 or WP_011545036.1 or WP_011549019.1 or WP_011547691.1 or WP_011545518.1 or WP_011547835.1 or BCEN2424_RS21965 or WP_011694252.1 or WP_011546140.1 or WP_011546997.1 or BCEN2424_RS31080

16. CTP:D-Tagatose 6-Phosphate 1-Phosphotransferase
   D-tagatofuranose 6-phosphate(2-) + CTP <-> D-tagatofuranose 1,6-bisphosphate(4-) + CDP + H+  (cytosol)
   Genes: BCEN2424_RS03745

17. ITP:D-Tagatose 6-Phosphate 1-Phosphotransferase
   D-tagatofuranose 6-phosphate(2-) + ITP(3-) <-> D-tagatofuranose 1,6-bisphosphate(4-) + H+ + IDP(3-)  (cytosol)
   Genes: BCEN2424_RS03745

18. (S)-Methylmalonate Semialdehyde:Oxygen Oxidoreductase Valine, Leucine And Isoleucine Degradation, EC 1.2.3.1
   Methylmalonate + Hydrogen peroxide + H+ <-> 2-methyl-3-oxopropanoate + H2O + O2  (cytosol)
   Genes: WP_011694739.1 or WP_011547309.1 or WP_011549038.1

Subsystem: Miscellaneous